Nucleotide interconversion in Escherichia coli O26 H11 str CVM10224
Subsystem of AGORA2 Escherichia coli O26 H11 str CVM10224, a genome-scale metabolic model of Escherichia coli O26 H11 str CVM10224, version 2.01. It holds 77 reactions and 48 genes.

1. 2,3-Cyclic UMP 3-nucleotidohydrolase, EC 3.1.4.16
   2,3-cyclic UMP(1-) + H2O => 3-UMP(2-) + H+  (cytosol)
   Genes: BC18_RS05960
   MetaNetX MNXR34

2. 2,3-Cyclic CMP 3-nucleotidohydrolase, EC 3.1.4.16
   2,3-Cyclic CMP + H2O => 3-cmp + H+  (cytosol)
   Genes: BC18_RS05960
   MetaNetX MNXR35

3. 2,3-Cyclic AMP 3-nucleotidohydrolase, EC 3.1.4.16
   2,3-Cyclic AMP + H2O => 3-AMP(2-) + H+  (cytosol)
   Genes: BC18_RS05960
   MetaNetX MNXR36

4. 2,3-Cyclic GMP 3-nucleotidohydrolase, EC 3.1.4.16
   2,3-Cyclic GMP + H2O => 3-GMP + H+  (cytosol)
   Genes: BC18_RS05960
   MetaNetX MNXR37

5. Adenylate Kinase, EC 2.7.4.3
   AMP + ATP <=> 2 ADP  (cytosol)
   Genes: 1165953.3.4056_17.peg
   Rhea 12976; KEGG R00127; MetaNetX MNXR95450

6. adenylate kinase (Inorganic triphosphate), EC 2.7.4.3
   AMP + triphosphate(5-) <=> ADP + Diphosphate  (cytosol)
   Genes: BC18_RS06335
   MetaNetX MNXR480

7. Adentylate Kinase (GTP), EC 2.7.4.10, 2.7.4.4
   AMP + GTP <=> ADP + GDP  (cytosol)
   Genes: 1165953.3.4056_17.peg
   MetaNetX MNXR95452

8. Adenylate Cyclase, EC 4.6.1.1
   ATP => 3,5-cyclic AMP(1-) + Diphosphate  (cytosol)
   Genes: (BC18_RS16555 or BC18_RS08805) or (BC18_RS08805 or BC18_RS16555)
   Rhea 15392; KEGG R00089; MetaNetX MNXR95444

9. ADPribose Diphosphatase, EC 3.6.1.13
   ADPribose + H2O => AMP + 2 H+ + alpha-D-Ribose 5-phosphate  (cytosol)
   Genes: BC18_RS16880
   MetaNetX MNXR95480

10. AMP nucleosidase, EC 3.2.2.4
   AMP + H2O => Adenine + alpha-D-Ribose 5-phosphate  (cytosol)
   Genes: BC18_RS12430
   MetaNetX MNXR68363

11. adenine deaminase, EC 3.5.4.2
   Adenine + H2O + H+ => Hypoxanthine + Ammonium  (cytosol)
   Genes: BC18_RS23045
   Rhea 23691; KEGG R01244; MetaNetX MNXR95443

12. hypoxanthine dehydrogenase, EC 1.17.1.4
   H2O + Hypoxanthine + NAD+ => H+ + NADH + Xanthine  (cytosol)
   Genes: BC18_RS13180 or BC18_RS05235 or BC18_RS05230 or BC18_RS05225
   Rhea 24673; KEGG R01768; MetaNetX MNXR100747

13. Purine-Nucleoside Phosphorylase (Xanthosine), EC 2.4.2.-, 2.4.2.1
   phosphate + xanthosine <=> alpha-D-Ribose 1-phosphate + Xanthine  (cytosol)
   Genes: BC18_RS10120 or BC18_RS25605
   Rhea 27641; KEGG R02297; MetaNetX MNXR103349

14. Purine-Nucleoside Phosphorylase (Adenosine), EC 2.4.2.1
   Adenosine + phosphate <=> Adenine + alpha-D-Ribose 1-phosphate  (cytosol)
   Genes: BC18_RS10120 or BC18_RS25605
   Rhea 27645; KEGG R01561; MetaNetX MNXR103343

15. Ap4A hydrolase, EC 3.6.1.41
   P(1),P(4)-bis(5-adenosyl) tetraphosphate(4-) + H2O => 2 ADP + 2 H+  (cytosol)
   Genes: BC18_RS09790
   MetaNetX MNXR734

16. 3, 5-Bisphosphate Nucleotidase, EC 3.1.3.7, 3.1.3.97
   H2O + adenosine 3,5-bismonophosphate(4-) => AMP + phosphate  (cytosol)
   Genes: BC18_RS05965
   Rhea 10043; KEGG R00188; MetaNetX MNXR96321

17. ATPcytidine 5-Phosphotransferase, EC 2.7.1.213, 2.7.1.48
   ATP + Cytidine => ADP + CMP + H+  (cytosol)
   Genes: BC18_RS18870
   Rhea 24677; KEGG R00513; MetaNetX MNXR97041

18. cytidine kinase (GTP), EC 2.7.1.213, 2.7.1.48
   Cytidine + GTP => CMP + GDP + H+  (cytosol)
   Genes: BC18_RS18870
   Rhea 28165; KEGG R00517; MetaNetX MNXR97042

19. Cytidylate Kinase (CMP), EC 2.7.4.14, 2.7.4.25
   ATP + CMP <=> ADP + CDP  (cytosol)
   Genes: BC18_RS02995
   Rhea 11603; KEGG R00512; MetaNetX MNXR97047

20. adenylate kinase (CTP)
   AMP + CTP <=> ADP + CDP  (cytosol)
   Genes: 1165953.3.4056_17.peg

21. Nucleoside-Diphosphate Kinase (ATP:CDP), EC 2.7.4.6
   ATP + CDP <=> ADP + CTP  (cytosol)
   Genes: BC18_RS26135
   Rhea 25240; KEGG R00570; MetaNetX MNXR101936

22. dCTP deaminase, EC 3.5.4.13
   CTP + H2O + H+ => Ammonium + UTP  (cytosol)
   Genes: BC18_RS18865
   MetaNetX MNXR82167

23. CTP Synthase (NH3), EC 6.3.4.2
   ATP + Ammonium + UTP => ADP + CTP + 2 H+ + phosphate  (cytosol)
   Genes: BC18_RS07290
   Rhea 16600; KEGG R00571; MetaNetX MNXR96944

24. ribonucleoside-triphosphate reductase (CTP), EC 1.17.4.2
   CTP + Reduced thioredoxin => dCTP + H2O + Oxidized thioredoxin  (cytosol)
   Genes: BC18_RS01420
   KEGG R02022; MetaNetX MNXR104076

25. adenylate kinase (dCTP)
   AMP + dCTP <=> ADP + dCDP  (cytosol)
   Genes: 1165953.3.4056_17.peg

26. Cytidylate Kinase (dCMP), EC 2.7.4.13, 2.7.4.14, 2.7.4.25
   ATP + dCMP <=> ADP + dCDP  (cytosol)
   Genes: BC18_RS02995
   Rhea 25097; KEGG R01665; MetaNetX MNXR97053

27. Nucleoside-Diphosphate Kinase (ATP:dCDP), EC 2.7.4.6
   ATP + dCDP <=> ADP + dCTP  (cytosol)
   Genes: BC18_RS26135
   Rhea 27681; KEGG R02326; MetaNetX MNXR101939

28. dCTP deaminase, EC 3.5.4.13
   dCTP + H2O + H+ => dUTP + Ammonium  (cytosol)
   Genes: BC18_RS18865
   Rhea 22683; KEGG R02325; MetaNetX MNXR97201

29. adenylate kinase (dUTP)
   AMP + dUTP <=> ADP + dUDP  (cytosol)
   Genes: 1165953.3.4056_17.peg

30. Nucleoside-Diphosphate Kinase (ATP:dUDP), EC 2.7.4.6
   ATP + dUDP <=> ADP + dUTP  (cytosol)
   Genes: BC18_RS26135
   Rhea 28585; KEGG R02331; MetaNetX MNXR101938

31. UTPcytidine 5-phosphotransferase, EC 2.7.1.48
   Cytidine + UTP => CMP + H+ + UDP  (cytosol)
   Genes: BC18_RS18870
   MetaNetX MNXR73672

32. Nucleoside-Diphosphate Kinase (ATP:UDP), EC 2.7.4.6
   ATP + UDP <=> ADP + UTP  (cytosol)
   Genes: 1165953.3.73_16.peg
   Rhea 25101; KEGG R00156; MetaNetX MNXR101935

33. ribonucleoside-triphosphate reductase (UTP), EC 1.17.4.2
   Reduced thioredoxin + UTP => dUTP + H2O + Oxidized thioredoxin  (cytosol)
   Genes: BC18_RS01420
   KEGG R02023; MetaNetX MNXR104079

34. Uridine triphosphate:AMP phosphotransferase, EC 2.7.4.10
   AMP + UTP <=> ADP + UDP  (cytosol)
   Genes: 1165953.3.4056_17.peg
   MetaNetX MNXR73615

35. Ribonucleoside-Diphosphate Reductase (CDP), EC 1.17.4.1
   CDP + Reduced thioredoxin => dCDP + H2O + Oxidized thioredoxin  (cytosol)
   Genes: BC18_RS23890 or (BC18_RS03655 and BC18_RS03665 and BC18_RS03660) or BC18_RS23885
   KEGG R02024; MetaNetX MNXR104064

36. Deoxyguanylate Kinase (dGMP:ATP), EC 2.7.4.12, 2.7.4.13, 2.7.4.8
   ATP + dGMP <=> ADP + dGDP  (cytosol)
   Genes: BC18_RS15160 or BC18_RS18220
   Rhea 12700; KEGG R02090; MetaNetX MNXR97320

37. adenylate kinase (dGTP)
   AMP + dGTP <=> ADP + dGDP  (cytosol)
   Genes: 1165953.3.4056_17.peg

38. Nucleoside-Diphosphate Kinase (ATP:dGDP), EC 2.7.4.6
   ATP + dGDP <=> ADP + dGTP  (cytosol)
   Genes: BC18_RS26135
   Rhea 27693; KEGG R01857; MetaNetX MNXR96118

39. Deoxyuridine Kinase (ATP:Deoxyuridine), EC 2.7.1.145, 2.7.1.21
   ATP + Deoxyuridine => ADP + dUMP + H+  (cytosol)
   Genes: BC18_RS24875
   Rhea 28209; KEGG R02099; MetaNetX MNXR97817

40. Thymidylate Synthase, EC 2.1.1.45
   dUMP + 5,10-Methylenetetrahydrofolate => 7,8-Dihydrofolate + dTMP  (cytosol)
   Genes: 1165953.3.2415_20.peg
   KEGG R02101; MetaNetX MNXR104889

41. DTMP Kinase, EC 2.7.4.12, 2.7.4.13, 2.7.4.9
   ATP + dTMP => ADP + dTDP  (cytosol)
   Genes: BC18_RS11205
   Rhea 13520; KEGG R02094; MetaNetX MNXR97804

42. adenylate kinase (dTTP)
   AMP + dTTP <=> ADP + dTDP  (cytosol)
   Genes: 1165953.3.4056_17.peg

43. Nucleoside-Diphosphate Kinase (ATP:dTDP), EC 2.7.4.6
   ATP + dTDP <=> ADP + dTTP  (cytosol)
   Genes: BC18_RS26135
   Rhea 27685; KEGG R02093; MetaNetX MNXR101937

44. Deoxyuridine Phosphorylase, EC 2.4.2.1, 2.4.2.2, 2.4.2.3, 2.4.2.4
   Deoxyuridine + phosphate <=> 2-Deoxy-D-ribose 1-phosphate + uracil  (cytosol)
   Genes: BC18_RS10120
   Rhea 22827; KEGG R02484; MetaNetX MNXR97818

45. guanosine-5-triphosphate,3-diphosphate diphosphatase, EC 3.6.1.40
   Guanosine 3-diphosphate 5-triphosphate + H2O => H+ + phosphate + Guanosine 3,5-bis(diphosphate)  (cytosol)
   Genes: BC18_RS16700
   MetaNetX MNXR69191

46. guanosine-3,5-bis(diphosphate) 3-diphosphatase, EC 3.1.7.2
   H2O + Guanosine 3,5-bis(diphosphate) => GDP + Diphosphate  (cytosol)
   Genes: BC18_RS07310 or BC18_RS15150
   MetaNetX MNXR69771

47. Inosine hydrolase, EC 3.2.2.8
   H2O + Inosine => Hypoxanthine + D-ribose  (cytosol)
   Genes: BC18_RS10385 or BC18_RS09900
   MetaNetX MNXR69281

48. Nucleoside-Diphosphate Kinase (ATP:GDP), EC 2.7.4.6
   ATP + GDP <=> ADP + GTP  (cytosol)
   Genes: BC18_RS26135
   Rhea 27689; KEGG R00330; MetaNetX MNXR96119

49. 5-Nucleotidase (dAMP), EC 3.1.3.5, 3.1.3.89
   dAMP(2-) + H2O => 2-deoxyadenosine + phosphate  (cytosol)
   Genes: BC18_RS06365
   Rhea 29374; KEGG R02088; MetaNetX MNXR102036

50. Deoxyadenosine Deaminase, EC 3.5.4.4
   2-deoxyadenosine + H2O + H+ => Deoxyinosine + Ammonium  (cytosol)
   Genes: BC18_RS14765
   Rhea 28193; KEGG R02556; MetaNetX MNXR97076

51. 5-Nucleotidase (AMP), EC 3.1.3.5
   AMP + H2O => Adenosine + phosphate  (cytosol)
   Genes: BC18_RS06365
   Rhea 29378; KEGG R00183; MetaNetX MNXR102037

52. 5-Nucleotidase (dGMP), EC 3.1.3.5, 3.1.3.89
   dGMP + H2O => Deoxyguanosine + phosphate  (cytosol)
   Genes: BC18_RS06365
   Rhea 29382; KEGG R01968; MetaNetX MNXR102038

53. Ribonucleoside-Diphosphate Reductase (ADP), EC 1.17.4.1
   ADP + Reduced thioredoxin => dADP + H2O + Oxidized thioredoxin  (cytosol)
   Genes: BC18_RS23890 or (BC18_RS03665 and BC18_RS03660 and BC18_RS03655) or BC18_RS23885
   KEGG R02017; MetaNetX MNXR104060

54. adenylate kinase (dATP)
   AMP + dATP <=> ADP + dADP  (cytosol)
   Genes: 1165953.3.4056_17.peg

55. guanylate kinase (GMPdATP), EC 2.7.4.8
   dATP + GMP <=> dADP + GDP  (cytosol)
   Genes: BC18_RS15160 or BC18_RS18220
   MetaNetX MNXR69139

56. Nucleoside-Diphosphate Kinase (ATP:dADP), EC 2.7.4.6
   ATP + dADP <=> ADP + dATP  (cytosol)
   Genes: BC18_RS26135
   Rhea 27677; KEGG R01137; MetaNetX MNXR101940

57. ATP:AMP Phosphotransferase Ec:2.7.4.11
   ATP + dAMP(2-) <=> ADP + dADP  (cytosol)
   Genes: BC18_RS06335
   MetaNetX MNXR68634

58. Ribonucleoside-Diphosphate Reductase (GDP), EC 1.17.4.1
   GDP + Reduced thioredoxin => dGDP + H2O + Oxidized thioredoxin  (cytosol)
   Genes: BC18_RS23890 or (BC18_RS03665 and BC18_RS03660 and BC18_RS03655) or BC18_RS23885
   KEGG R02019; MetaNetX MNXR104062

59. Ribonucleoside-Diphosphate Reductase (UDP), EC 1.17.4.1
   Reduced thioredoxin + UDP => dUDP + H2O + Oxidized thioredoxin  (cytosol)
   Genes: BC18_RS23890 or (BC18_RS03655 and BC18_RS03660 and BC18_RS03665) or BC18_RS23885
   KEGG R02018; MetaNetX MNXR104066

60. ribonucleoside-triphosphate reductase (ATP), EC 1.17.4.2
   ATP + Reduced thioredoxin => dATP + H2O + Oxidized thioredoxin  (cytosol)
   Genes: BC18_RS01420
   KEGG R02014; MetaNetX MNXR104070

61. ribonucleoside-triphosphate reductase (GTP), EC 1.17.4.2
   GTP + Reduced thioredoxin => dGTP + H2O + Oxidized thioredoxin  (cytosol)
   Genes: BC18_RS01420
   KEGG R02020; MetaNetX MNXR104073

62. Sulfate Adenylyltransferase, EC 2.7.7.4
   ATP + H+ + sulfate => 5-adenylyl sulfate(2-) + Diphosphate  (cytosol)
   Genes: 1165953.3.3883_10.peg or 1165953.3.3884_9.peg
   KEGG R00529; MetaNetX MNXR104240

63. Adenylyl-Sulfate Kinase, EC 2.7.1.25
   5-adenylyl sulfate(2-) + ATP => ADP + H+ + Phosphoadenosine phosphosulfate  (cytosol)
   Genes: 1165953.3.3885.peg
   Rhea 24155; KEGG R00509; MetaNetX MNXR95159

64. Thymidine Kinase (ATP:Thymidine), EC 2.7.1.145, 2.7.1.21
   ATP + Thymidine => ADP + dTMP + H+  (cytosol)
   Genes: BC18_RS24875
   KEGG R01567; MetaNetX MNXR104885

65. UMP Kinase, EC 2.7.4.14, 2.7.4.22, 2.7.4.4
   ATP + UMP <=> ADP + UDP  (cytosol)
   KEGG R00158; MetaNetX MNXR105118

66. Adenylosuccinate Synthase, EC 6.3.4.4
   L-aspartate + GTP + IMP => N6-(1,2-Dicarboxyethyl)-AMP + GDP + 2 H+ + phosphate  (cytosol)
   Genes: 1165953.3.2904.peg
   Rhea 15756; KEGG R01135; MetaNetX MNXR95495

67. ITPcytidine 5-phosphotransferase, EC 2.7.4.14
   Cytidine + ITP(3-) => CMP + H+ + IDP(3-)  (cytosol)
   Genes: BC18_RS02995
   MetaNetX MNXR73711

68. Nucleoside-Diphosphate Kinase (ATP:IDP), EC 2.7.4.6
   ATP + IDP(3-) <=> ADP + ITP(3-)  (cytosol)
   Genes: BC18_RS26135
   Rhea 30350; KEGG R00722; MetaNetX MNXR101941

69. Guanylate Kinase (GMP:ATP), EC 2.7.4.8
   ATP + GMP <=> ADP + GDP  (cytosol)
   Genes: BC18_RS18220 or BC18_RS15160
   Rhea 20783; KEGG R00332; MetaNetX MNXR100144

70. GMP Reductase, EC 1.7.1.7
   GMP + 2 H+ + NADPH => IMP + NADP+ + Ammonium  (cytosol)
   Genes: 1165953.3.992.peg
   Rhea 17188; KEGG R01134; MetaNetX MNXR100382

71. IMP Dehydrogenase, EC 1.1.1.205
   H2O + IMP + NAD+ => H+ + NADH + Xanthosine 5-phosphate  (cytosol)
   Genes: 1165953.3.85_19.peg
   Rhea 11711; KEGG R01130; MetaNetX MNXR100830

72. GMP Synthase, EC 6.3.5.2
   ATP + L-glutamine + H2O + Xanthosine 5-phosphate => AMP + L-glutamate + GMP + 2 H+ + Diphosphate  (cytosol)
   Genes: 1165953.3.84_17.peg
   Rhea 11683; KEGG R01231; MetaNetX MNXR100384

73. 5-Nucleotidase (GMP), EC 3.1.3.5
   GMP + H2O => Guanosine + phosphate  (cytosol)
   Genes: BC18_RS06365
   Rhea 27717; KEGG R01227; MetaNetX MNXR100381

74. Guanosine ribohydrolase, EC 3.2.2.1
   Guanosine + H2O => Guanine + D-ribose  (cytosol)
   Genes: BC18_RS10385 or BC18_RS09900
   MetaNetX MNXR69180

75. guanosine kinase, EC 2.7.1.73
   ATP + Guanosine => ADP + GMP + H+  (cytosol)
   Genes: BC18_RS06350
   MetaNetX MNXR2817

76. 5-Nucleotidase (XMP), EC 3.1.3.5
   H2O + Xanthosine 5-phosphate => phosphate + xanthosine  (cytosol)
   Genes: BC18_RS06365
   Rhea 28533; KEGG R02719; MetaNetX MNXR102029

77. Xanthosine hydrolase, EC 3.2.2.8
   H2O + xanthosine => D-ribose + Xanthine  (cytosol)
   Genes: BC18_RS10385 or BC18_RS09900
   MetaNetX MNXR70077

Genes: BC18_RS05960, BC18_RS23045, 1165953.3.4056_17.peg, BC18_RS06335, BC18_RS16555, BC18_RS08805, BC18_RS16880, 1165953.3.3885.peg, 1165953.3.2904.peg, BC18_RS12430, BC18_RS09790, BC18_RS05965, BC18_RS07290, BC18_RS18870, BC18_RS02995, BC18_RS14765, BC18_RS18865, BC18_RS15160, BC18_RS18220, BC18_RS11205, BC18_RS24875, BC18_RS10120, 1165953.3.992.peg, 1165953.3.84_17.peg, BC18_RS10385, BC18_RS09900, BC18_RS06350, BC18_RS16700, BC18_RS13180, BC18_RS05235, BC18_RS05230, BC18_RS05225, 1165953.3.85_19.peg, BC18_RS26135, 1165953.3.73_16.peg, BC18_RS06365, BC18_RS07310, BC18_RS15150, BC18_RS25605, BC18_RS23890, BC18_RS03665, BC18_RS03660, BC18_RS03655, BC18_RS23885, BC18_RS01420, 1165953.3.3883_10.peg, 1165953.3.3884_9.peg, 1165953.3.2415_20.peg